28037.232 (emmamglass/Bacterial_Pathogens_GENRE_Database): Fatty acid biosynthesis
Organism: Streptococcus mitis
38 reactions and 13 genes.
The model file names no subsystems; reactions are grouped by the subsystem or pathway that their identifiers have in BiGG, VMH, KEGG or MetaCyc, so a group may be only a fragment of its pathway.
The model names genes by KEGG entries, such as std:SPPN_02690. These are probably homologs, not this organism's own genes.

- ATP + Acetyl-CoA + H2CO3 -> Malonyl-CoA + ADP + Phosphate + H+ in the cytosol. ACCOACr (EC 6.4.1.2), encoded by std:SPPN_02690 or smb:smi_1678 or std:SPPN_02695 or std:SPPN_02700.
- H+ + Malonyl-CoA + ACP <-> CoA + Malonyl-acyl-carrierprotein- in the cytosol. FabD (EC 2.3.1.39, 2.3.1.85, 2.3.1.86), encoded by smb:smi_1681.
- Butyryl-ACP + Malonyl-acyl-carrierprotein- <-> 3-Oxohexanoyl-[acp] + ACP + CO2 in the cytosol. 3-oxo-hexanoyl-[acyl-carrier protein] synthase (EC 2.3.1.179, 2.3.1.180, 2.3.1.41), encoded by fjo:Fjoh_4313 or smb:smi_1679.
- NADP + D-3-Hydroxyhexanoyl-[acp] <-> NADPH + 3-Oxohexanoyl-[acp] in the cytosol. 3-Hydroxyhexanoyl-[Acyl-Carrier Protein] Reductase (EC 1.1.1.100, 2.3.1.85, 2.3.1.86), encoded by smb:smi_1680 or spx:SPG_0723.
- Myristoyl-ACP + Malonyl-acyl-carrierprotein- <-> 3-oxohexadecanoyl-acp + CO2 + ACP in the cytosol. 3-oxoacyl-[acyl-carrier-protein] synthase (EC 2.3.1.179, 2.3.1.180, 2.3.1.41), encoded by fjo:Fjoh_4313 or smb:smi_1679.
- NADP + 2 H+ + R-3-hydroxypalmitoyl-acyl-carrierprotein- <-> NADPH + 3-oxohexadecanoyl-acp in the cytosol. (3R)-3-Hydroxypalmitoyl-[acyl-carrier-protein]:NADP+ oxidoreductase (EC 1.1.1.100, 2.3.1.85, 2.3.1.86), encoded by smb:smi_1680 or spx:SPG_0723.
- Octanoyl-ACP + Malonyl-acyl-carrierprotein- <-> 3-oxodecanoyl-acp + CO2 + ACP in the cytosol. 3-oxo-decanoyl-[acyl-carrier protein] synthase (EC 2.3.1.179, 2.3.1.180, 2.3.1.41), encoded by fjo:Fjoh_4313 or smb:smi_1679.
- NADP + (R)-3-Hydroxydecanoyl-[acyl-carrier protein] <-> NADPH + H+ + 3-oxodecanoyl-acp in the cytosol. (3R)-3-Hydroxydecanoyl-[acyl-carrier-protein]:NADP+ oxidoreductase (EC 1.1.1.100, 2.3.1.85, 2.3.1.86), encoded by smb:smi_1680 or spx:SPG_0723.
- Dodecanoyl-ACP + Malonyl-acyl-carrierprotein- <-> 3-oxotetradecanoyl-acp + CO2 + ACP in the cytosol. Beta-Ketoacyl-Acp Synthetase (EC 2.3.1.179, 2.3.1.180, 2.3.1.41), encoded by fjo:Fjoh_4313 or smb:smi_1679.
- NADP + HMA <-> NADPH + 3-oxotetradecanoyl-acp in the cytosol. 3-Oxo-Meristoyl-[Acyl-Carrier Protein] Reductase (EC 1.1.1.100, 2.3.1.85, 2.3.1.86), encoded by smb:smi_1680 or spx:SPG_0723.
- Hexanoyl-ACP + H+ + Malonyl-acyl-carrierprotein- <-> 3-oxooctanoyl-acp + CO2 + ACP in the cytosol. 3-oxo-octanoyl-[acyl-carrier protein] synthase (EC 2.3.1.179, 2.3.1.180, 2.3.1.41), encoded by fjo:Fjoh_4313 or smb:smi_1679.
- NADP + (R)-3-Hydroxyoctanoyl-[acyl-carrier protein] <-> NADPH + H+ + 3-oxooctanoyl-acp in the cytosol. (3R)-3-Hydroxyoctanoyl-[acyl-carrier-protein]:NADP+ oxidoreductase (EC 1.1.1.100, 2.3.1.85, 2.3.1.86), encoded by smb:smi_1680 or spx:SPG_0723.
- Acetyl-ACP + Malonyl-acyl-carrierprotein- <-> Acetoacetyl-ACP + CO2 + ACP in the cytosol. Acetoacetyl-[Acyl-Carrier Protein] Synthase (EC 2.3.1.179, 2.3.1.180, 2.3.1.41), encoded by fjo:Fjoh_4313 or smb:smi_1679.
- NADP + (R)-3-Hydroxybutanoyl-[acyl-carrier protein] <-> NADPH + Acetoacetyl-ACP in the cytosol. (3R)-3-Hydroxybutanoyl-[acyl-carrier protein]:NADP+ oxidoreductase (EC 1.1.1.100, 2.3.1.85, 2.3.1.86), encoded by smb:smi_1680 or spx:SPG_0723.
- Decanoyl-ACP + Malonyl-acyl-carrierprotein- <-> 3-oxododecanoyl-acp + CO2 + ACP in the cytosol. 3-oxo-dodecanoyl-[acyl-carrier protein] synthase (EC 2.3.1.179, 2.3.1.180, 2.3.1.41), encoded by fjo:Fjoh_4313 or smb:smi_1679.
- NADP + D-3-Hydroxydodecanoyl-[acp] <-> NADPH + 3-oxododecanoyl-acp in the cytosol. 3-Oxo-Dodecanoyl-[Acyl-Carrier Protein] Reductase (EC 1.1.1.100, 2.3.1.85, 2.3.1.86), encoded by smb:smi_1680 or spx:SPG_0723.
- hexadecanoyl-acp + H+ + Malonyl-acyl-carrierprotein- <-> 3-Oxostearoyl-[acp] + CO2 + ACP in the cytosol. 3-Oxoacyl-[Acyl-Carrier-Protein] Synthase Homolog (EC 2.3.1.-, 2.3.1.179, 2.3.1.41), encoded by fjo:Fjoh_4313 or smb:smi_1679.
- H2O + Octanoyl-ACP <-> octanoate + H+ + ACP in the cytosol. Fatty-Acyl-Acp Hydrolase (N-C8:0) (EC 3.1.2.-, 3.1.2.14), encoded by smb:smi_0721.
- H2O + Decanoyl-ACP <-> Decanoate + H+ + ACP in the cytosol. Fatty-Acyl-Acp Hydrolase (N-C10:0) (EC 3.1.2.-, 3.1.2.14), encoded by smb:smi_0721.
- H2O + Dodecanoyl-ACP <-> ddca + H+ + ACP in the cytosol. 3.1.2.21-RXN (EC 3.1.2.14), encoded by smb:smi_0721.
- NADPH + H+ + 3-Oxostearoyl-[acp] <-> NADP + 3-Hydroxystearoyl-[acp] in the cytosol. 3-oxoacyl-[acyl-carrier-protein] reductase (EC 1.1.1.100), encoded by smb:smi_1680 or spx:SPG_0723.
- 3-Hydroxystearoyl-[acp] <-> (2E)-Octadecenoyl-[acp] + H2O in the cytosol. 3-Hydroxyacyl-Thioester Dehydratase (EC 4.2.1.-), encoded by sne:SPN23F03990.
- Stearoyl-[acyl-carrier protein] + NAD <-> NADH + H+ + (2E)-Octadecenoyl-[acp] in the cytosol. Trans-Octadec-2-Enoyl-[Acyl-Carrier-Protein] Reductase (EC 1.3.1.-, 1.3.1.9), encoded by sgw:D7D53_00870.
- (R)-3-Hydroxyoctanoyl-[acyl-carrier protein] <-> (2E)-Octenoyl-[acp] + H2O in the cytosol. Fatty-Acid Synthase (EC 2.3.1.85, 2.3.1.86, 4.2.1.58), encoded by sne:SPN23F03990.
- NAD + Octanoyl-ACP <-> NADH + H+ + (2E)-Octenoyl-[acp] in the cytosol. Trans Oct-2-Enoyl-[Acp] Reductase (EC 1.3.1.9, 2.3.1.86), encoded by sgw:D7D53_00870.
- D-3-Hydroxyhexanoyl-[acp] <-> (2E)-Hexenoyl-[acp] + H2O in the cytosol. Fatty-Acid Synthase (EC 2.3.1.85, 2.3.1.86, 4.2.1.58), encoded by sne:SPN23F03990.
- NAD + Hexanoyl-ACP <-> NADH + H+ + (2E)-Hexenoyl-[acp] in the cytosol. Trans Hex-2-Enoyl-[Acp]-Reductase (EC 1.3.1.9, 2.3.1.86), encoded by sgw:D7D53_00870.
- (R)-3-Hydroxydecanoyl-[acyl-carrier protein] <-> (2E)-Decenoyl-[acp] + H2O + H+ in the cytosol. Fatty-Acid Synthase (EC 2.3.1.85, 2.3.1.86, 4.2.1.58), encoded by sne:SPN23F03990.
- NAD + Decanoyl-ACP <-> NADH + 2 H+ + (2E)-Decenoyl-[acp] in the cytosol. 2enoyl-acp reductase (c10:0) (EC 1.3.1.9, 2.3.1.86), encoded by sgw:D7D53_00870.
- (2E)-Decenoyl-[acp] <-> cis-3-Decenoyl-[acyl-carrier protein] in the cytosol. decenoyl-[acyl-carrier-protein] delta2-trans-delta3-cis-isomerase (EC 5.3.3.14), encoded by sgw:D7D53_00850.
- (R)-3-Hydroxybutanoyl-[acyl-carrier protein] <-> But-2-enoyl-[acyl-carrier protein] + H2O in the cytosol. Crotonoyl-[Acyl-Carrier-Protein] Hydratase (EC 4.2.1.58), encoded by sne:SPN23F03990.
- NAD + Butyryl-ACP <-> NADH + 2 H+ + But-2-enoyl-[acyl-carrier protein] in the cytosol. 2enoyl-acp reductase (c4:0) (EC 1.3.1.9, 2.3.1.86), encoded by sgw:D7D53_00870.
- D-3-Hydroxydodecanoyl-[acp] <-> (2E)-Dodecenoyl-[acp] + H2O in the cytosol. Fatty-Acid Synthase (EC 2.3.1.85, 2.3.1.86, 4.2.1.58), encoded by sne:SPN23F03990.
- NAD + Dodecanoyl-ACP <-> NADH + 2 H+ + (2E)-Dodecenoyl-[acp] in the cytosol. Trans Dodec-2-Enoyl-[Acp] Reductase (EC 1.3.1.9, 2.3.1.86), encoded by sgw:D7D53_00870.
- HMA <-> (2E)-Tetradecenoyl-[acp] + H2O in the cytosol. Fatty-Acid Synthase (EC 2.3.1.85, 2.3.1.86, 4.2.1.59), encoded by sne:SPN23F03990.
- NAD + Myristoyl-ACP <-> NADH + 2 H+ + (2E)-Tetradecenoyl-[acp] in the cytosol. C-acyltransferase(decarboxylating, oxoacyl- and enoyl-reducing) (EC 1.3.1.9, 2.3.1.86), encoded by sgw:D7D53_00870.
- R-3-hydroxypalmitoyl-acyl-carrierprotein- + 2 H+ <-> (2E)-Hexadecenoyl-[acp] + H2O in the cytosol. Fatty-Acid Synthase (EC 2.3.1.85, 2.3.1.86, 4.2.1.61), encoded by sne:SPN23F03990.
- NAD + hexadecanoyl-acp <-> NADH + H+ + (2E)-Hexadecenoyl-[acp] in the cytosol. 2enoyl-acp reductase (c16:0) (EC 1.3.1.9, 2.3.1.86), encoded by sgw:D7D53_00870.

Genes: fjo:Fjoh_4313, smb:smi_1679, std:SPPN_02690, smb:smi_1678, std:SPPN_02695, std:SPPN_02700, sne:SPN23F03990, smb:smi_1680, spx:SPG_0723, smb:smi_1681, smb:smi_0721, sgw:D7D53_00870, sgw:D7D53_00850